# Methane metabolism - Picosynechococcus sp. PCC 11901
KEGG pathway pip00680
Organism: Picosynechococcus sp. PCC 11901 (Prokaryotes > Bacteria > Cyanobacteriota > Picosynechococcus)
The steps and any description are KEGG's general ones. This genome's genes are matched to them by orthology.
Only part of this genome's gene assignments is listed here.
Class: Metabolism > Energy metabolism

Methane is metabolized principally by methanotrophs and methanogens in the global carbon cycle. Methanotrophs consume methane as the only source of carbon, while methanogens produce methane as a metabolic byproduct. Methylotrophs, which are microorganisms that can obtain energy for growth by oxidizing one-carbon compounds, such as methanol and methane, are situated between methanotrophs and methanogens. Methanogens can obtain energy for growth by converting a limited number of substrates to methane under anaerobic conditions. Three types of methanogenic pathways are known: CO2 to methane, methanol to methane, and acetate to methane. Methanogens use 2-mercaptoethanesulfonate (CoM; coenzyme M) as the terminal methyl carrier in methanogenesis and have four enzymes for CoM biosynthesis. Coenzyme B-Coenzyme M heterodisulfide reductase (Hdr), requiring for the final reaction steps of methanogenic pathway, is divided into two types: cytoplasmic HdrABC in most methanogens and membrane-bound HdrED in Methanosarcina species. In methanotrophs and methyltrophs methane is oxidized to form formaldehyde, which is at the diverging point for further oxidation to CO2 for energy source and assimilation for biosynthesis. There are three pathways that convert formaldehyde to C2 or C3 compounds: serine pathway, ribulose monophosphate pathway, and xylulose monophosphate pathway. The first two pathways are found in prokaryotes and the third is found in yeast. As a special case of methylotrophs, various amines can be used as carbon sources in trimethylamine metabolism.

Formaldehyde assimilation, ribulose monophosphate pathway (module M00345, partly present):
1) D-Ribulose 5-phosphate + Formaldehyde => D-arabino-Hex-3-ulose 6-phosphate. Reaction R05338.
2) D-arabino-Hex-3-ulose 6-phosphate => D-Fructose 6-phosphate. Reaction R05339.
3) D-Fructose 6-phosphate => D-Fructose 1,6-bisphosphate. ATP + D-Fructose 6-phosphate <=> ADP + D-Fructose 1,6-bisphosphate (R00756, EC 2.7.1.11). Catalysed by ATP-dependent phosphofructokinase / diphosphate-dependent phosphofructokinase: FEK30_04855.
4) D-Fructose 1,6-bisphosphate <=> D-Glyceraldehyde 3-phosphate. D-Fructose 1,6-bisphosphate <=> Glycerone phosphate + D-Glyceraldehyde 3-phosphate (R01068, EC 4.1.2.13). Catalysed by fructose-bisphosphate aldolase, class II: fba (FEK30_10960); fructose-bisphosphate aldolase, class I: FEK30_04070.

Further reactions:
- Oxaloacetate => (S)-Malate. (S)-Malate + NAD+ <=> Oxaloacetate + NADH + H+ (R00342, EC 1.1.1.37). Catalysed by malate dehydrogenase: mdh (FEK30_14735).
- Acetate <=> Acetyl-CoA. ATP + Acetate + CoA <=> AMP + Diphosphate + Acetyl-CoA (R00235, EC 6.2.1.1). Catalysed by acetyl-CoA synthetase: acs (FEK30_13635).
- 5-Amino-6-(1-D-ribitylamino)uracil => 5-Amino-5-(4-hydroxybenzyl)-6-(D-ribitylimino)-5,6-dihydrouracil. 5-Amino-6-(1-D-ribitylamino)uracil + L-Tyrosine + S-Adenosyl-L-methionine <=> 5-Amino-5-(4-hydroxybenzyl)-6-(D-ribitylimino)-5,6-dihydrouracil + Iminoglycine + L-Methionine + 5'-Deoxyadenosine (R12161, EC 2.5.1.147). Catalysed by 5-amino-6-(D-ribitylamino)uracil---L-tyrosine 4-hydroxyphenyl transferase: cofH (FEK30_13935).
- (2R)-3-Sulfolactate => 3-Sulfopyruvate. (2R)-3-Sulfolactate + NAD+ <=> 3-Sulfopyruvate + NADH + H+ (R07136, EC 1.1.1.37). Catalysed by malate dehydrogenase: mdh.
- D-Fructose 1,6-bisphosphate => D-Fructose 6-phosphate. D-Fructose 1,6-bisphosphate + H2O <=> D-Fructose 6-phosphate + Orthophosphate (R00762, EC 3.1.3.11). Catalysed by fructose-1,6-bisphosphatase II / sedoheptulose-1,7-bisphosphatase: glpX (FEK30_10695).
- Pyruvate => Phosphoenolpyruvate. ATP + Pyruvate + H2O <=> AMP + Phosphoenolpyruvate + Orthophosphate (R00199, EC 2.7.9.2). Catalysed by pyruvate, water dikinase: ppsA (FEK30_05320).
- S-Formylglutathione => Formate. S-Formylglutathione + H2O <=> Formate + Glutathione (R00527, EC 3.1.2.12). Catalysed by S-formylglutathione hydrolase: fghA (FEK30_08435).
